Nitrogen metabolism in an organism or community that the file does not name
Subsystem of lane821s003041_shovill (franciscozorrilla/soil_auxo), a genome-scale metabolic model of an organism or community that the file does not name. It holds 8 reactions and 3 genes.
The model file names no subsystems; reactions are grouped by the subsystem or pathway that their identifiers have in BiGG, VMH, KEGG or MetaCyc, so a group may be only a fragment of its pathway.

- Allantoin + H2O → Allantoate + H+ in the cytosol. Allantoinase (EC 3.5.2.5), no gene assigned.
- Nitrate [periplasm] + Ubiquinol-8 [cytosol] → H2O [periplasm] + Nitrite [periplasm] + Ubiquinone-8 [cytosol]. Nitrate reductase (Ubiquinol-8), no gene assigned.
- NADH + 2 Nitric oxide + 2 O2 → H+ + NAD+ + 2 Nitrate in the cytosol. Nitric oxide dioxygenase (EC 1.14.12.17), encoded by contig00005_126.
- NADPH + 2 Nitric oxide + 2 O2 → H+ + NADP+ + 2 Nitrate in the cytosol. Nitric oxide dioxygenase (EC 1.14.12.17), encoded by contig00005_126.
- 5 H+ + 3 NADPH + Nitrite → 2 H2O + 3 NADP+ + Ammonium in the cytosol. Nitrite Reductase (NADPH) (EC 1.7.1.4), encoded by contig00003_297.
- H2O + 2 H+ + (-)-Ureidoglycolate → CO2 + Glyoxylate + 2 Ammonium in the cytosol. Ureidoglycolate hydrolase (EC 3.5.1.116, 3.5.3.19), no gene assigned.
- ATP + Bicarbonate + Urea ⇌ ADP + Allophanate + H+ + Phosphate in the cytosol. Urea carboxylase (EC 6.3.4.6), encoded by contig00002_226.
- Allophanate + H2O + 3 H+ → 2 CO2 + 2 Ammonium in the cytosol. Allophanate hydrolase (EC 3.5.1.54), encoded by contig00002_226.